Retinol metabolism in Bacillus sp. JS
Subsystem of Path2Models BMID000000142568, a genome-scale metabolic model of Bacillus sp. JS. It holds 2 reactions and 1 gene.
The model assigns no subsystems; reactions are grouped by the KEGG pathway of their KEGG reaction, so a group may be only a fragment of its pathway. Arrows are two-way because the pipeline did not curate directions.

1. retinol:NAD+ oxidoreductase, EC 1.1.1.1, 1.1.1.105
   H(+) + NADH(2-) + retinal <-> all-trans-retinol + NAD(+)  (intracellular)
   Genes: MY9_2680

2. retinol: NADP+ oxidoreductase, EC 1.1.1.-, 1.1.1.105, 1.1.1.300
   H(+) + retinal + NADPH <-> all-trans-retinol + NADP(+)  (intracellular)
   Genes: MY9_2680